One subsystem of iJSPpropionicus (Fxe/biomodels), a genome-scale metabolic model of an organism or community that the file does not name: 3 reactions and 3 genes.
The model file names no subsystems; reactions are grouped by the subsystem or pathway that their identifiers have in BiGG, VMH, KEGG or MetaCyc, so a group may be only a fragment of its pathway.

- H2O + Diphosphate => H+ + 2 Phosphate. inorganic diphosphatase (EC 3.6.1.1), encoded by Ppro_0896.
- CO2 + H2O + Phosphoenolpyruvate => H+ + Oxaloacetate + Phosphate. phosphoenolpyruvate carboxylase (EC 4.1.1.31), encoded by Ppro_2840.
- ATP C10H12N5O13P3 + Oxaloacetate => ADP C10H12N5O10P2 + CO2 + Phosphoenolpyruvate. phosphoenolpyruvate carboxykinase (EC 4.1.1.49), encoded by Ppro_3415.

Subsystem: Anaplerotic Reactions